Sugar Metabolism in Mycobacterium tuberculosis H37Rv
Subsystem of Mtu_iNJ661 (opencobra/cobratoolbox), a genome-scale metabolic model of Mycobacterium tuberculosis H37Rv. It holds 37 reactions and 35 genes.

1. phosphoacetylglucosamine mutase, EC 5.4.2.3
   N Acetyl D glucosamine 6 phosphate ⇌ N Acetyl D glucosamine 1 phosphate  (cytosol)
   Genes: mrsA

2. UDP N acetylglucosamine diphosphorylase, EC 2.7.7.23
   N Acetyl D glucosamine 1 phosphate + H + UTP → Diphosphate + UDP N acetyl D glucosamine  (cytosol)
   Genes: glmU

3. UDP N acetylglucosamine 1 carboxyvinyltransferase, EC 2.5.1.7
   Phosphoenolpyruvate + UDP N acetyl D glucosamine → Phosphate + UDP N acetyl 3 O 1 carboxyvinyl D glucosamine  (cytosol)
   Genes: murA

4. UDP N acetylenolpyruvoylglucosamine reductase, EC 1.3.1.98
   H + Nicotinamide adenine dinucleotide phosphate reduced + UDP N acetyl 3 O 1 carboxyvinyl D glucosamine → NADP+ + UDP N acetylmuramate  (cytosol)
   Genes: murB

5. N acetylglucosamine 6 phosphate deacetylase, EC 3.5.1.25
   N Acetyl D glucosamine 6 phosphate + H2O → Acetate + D Glucosamine 6 phosphate  (cytosol)
   Genes: nagA

6. arabinose isomerase
   D_Arabinose ⇌ D_Ribulose  (cytosol)

7. D ribulokinase reversible, EC 2.7.1.16, 2.7.1.47
   ATP + D_Ribulose ⇌ ADP + H + D Ribulose 5 phosphate  (cytosol)

8. L arabinose isomerase, EC 5.3.1.4, 5.3.1.5
   L_Arabinose ⇌ L_Ribulose  (cytosol)

9. L ribulokinase L ribulose reversible
   ATP + L_Ribulose ⇌ ADP + H + L Ribulose 5 phosphate  (cytosol)

10. 2 deoxy D gluconate 3 dehydrogenase, EC 1.1.1.125
   2 Deoxy D gluconate + NAD+ → 3 Dehydro 2 deoxy D gluconate + H + Nicotinamide adenine dinucleotide reduced  (cytosol)
   Genes: Rv1928c or Rv1714

11. L fuculose 1 phosphate aldolase, EC 4.1.2.17
   L Fuculose 1 phosphate ⇌ Dihydroxyacetone_phosphate + L_Lactaldehyde  (cytosol)
   Genes: fucA

12. GDP L fucose synthase, EC 1.1.1.271
   GDP 4 dehydro 6 deoxy D mannose + H + Nicotinamide adenine dinucleotide phosphate reduced → GDP L fucose + NADP+  (cytosol)
   Genes: epiA

13. glycogen phosphorylase
   Glycogen + Phosphate → D Glucose 1 phosphate  (cytosol)
   Genes: glgP

14. UTP glucose 1 phosphate uridylyltransferase irreversible, EC 2.7.7.64, 2.7.7.9
   D Glucose 1 phosphate + H + UTP → Diphosphate + UDPglucose  (cytosol)
   Genes: galU

15. glucose 1 phosphate adenylyltransferase, EC 2.7.7.27
   ATP + D Glucose 1 phosphate + H → ADPglucose + Diphosphate  (cytosol)
   Genes: glgC

16. glycerol kinase, EC 2.7.1.30
   ATP + Glycerol → ADP + Glycerol 3 phosphate + H  (cytosol)
   Genes: glpK

17. GDP D mannose dehydratase, EC 4.2.1.47
   GDP D mannose → GDP 4 dehydro 6 deoxy D mannose + H2O  (cytosol)
   Genes: gca or gmdA

18. b galactosidase, EC 3.2.1.108, 3.2.1.23
   H2O + Lactose → D_Galactose + D_Glucose  (cytosol)

19. galactokinase, EC 2.7.1.6
   ATP + D_Galactose ⇌ ADP + alpha D Galactose 1 phosphate + H  (cytosol)
   Genes: galK

20. mannose 1 phosphate guanylyltransferase, EC 2.7.7.13
   GTP + H + D Mannose 1 phosphate → GDP D mannose + Diphosphate  (cytosol)
   Genes: manB

21. mannose 1 phosphate guanylyltransferase GDP, EC 2.7.7.22
   GDP + H + D Mannose 1 phosphate → GDP D mannose + Phosphate  (cytosol)
   Genes: manB

22. maltooligosyltrehalose synthase
   Maltoheptaose → maltooligosyltrehalose  (cytosol)
   Genes: treY

23. maltooligosyltrehalose trehalohydrolase
   H2O + maltooligosyltrehalose → Maltopentaose + Trehalose  (cytosol)
   Genes: treZ

24. maltose trehalose isomerase, EC 5.4.99.16
   Trehalose ⇌ Maltose  (cytosol)
   Genes: treS

25. alpha glucosidase, EC 3.2.1.20
   H2O + Maltose → 2 D_Glucose  (cytosol)
   Genes: aglA

26. phosphomannomutase, EC 5.4.2.8
   D Mannose 1 phosphate ⇌ D Mannose 6 phosphate  (cytosol)
   Genes: pmmA or mrsA or pmmB

27. mannose 6 phosphate isomerase, EC 5.3.1.8
   D Mannose 6 phosphate ⇌ D Fructose 6 phosphate  (cytosol)
   Genes: manA

28. mannose 6 phosphate phosphatase
   H2O + D Mannose 6 phosphate → D_Mannose + Phosphate  (cytosol)
   Genes: Rv1692

29. thiazole phosphate synthesis
   ATP + L_Cysteine + 1 deoxy D xylulose 5 phosphate + L_Tyrosine → 4 Hydroxy benzyl alcohol + 4 Methyl 5 2 phosphoethyl thiazole + L_Alanine + AMP + CO2 + H2O + H + Diphosphate  (cytosol)
   Genes: thiG

30. thiazole synthesis from xylulose
   L_Cysteine + 1 deoxy D xylulose + L_Tyrosine → 4 Hydroxy benzyl alcohol + 4 Methyl 5 2 hydroxyethyl thiazole + CO2 + H2O + H + Ammonium + Pyruvate  (cytosol)
   Genes: thiG

31. xylulokinase, EC 2.7.1.17
   ATP + D_Xylulose → ADP + H + D Xylulose 5 phosphate  (cytosol)
   Genes: xylB

32. acetyl CoA synthase propionate, EC 6.2.1.17
   ATP + Coenzyme_A + Propionate n C30 → AMP + Propanoyl_CoA + Diphosphate  (cytosol)
   Genes: acs

33. Propionyl CoA carboxylase, EC 6.4.1.3
   ATP + Bicarbonate + Propanoyl_CoA → ADP + H + S Methylmalonyl CoA + Phosphate  (cytosol)
   Genes: (accA2 and accD2) or (accA2 and accD1) or (accD6 and accA1) or (accD2 and accA3)

34. glucosamine 1 phosphate N acetyltransferase, EC 2.3.1.157, 2.3.1.4
   Acetyl_CoA + D Glucosamine 1 phosphate → N Acetyl D glucosamine 1 phosphate + Coenzyme_A + H  (cytosol)
   Genes: glmU

35. methylmalonate semialdehyde dehydrogenase, EC 1.2.1.27
   2 Methyl 3 oxopropanoate + Coenzyme_A + NAD+ → CO2 + Nicotinamide adenine dinucleotide reduced + Propanoyl_CoA  (cytosol)
   Genes: mmsA

36. methylmalonate semialdehyde dehydrogenase propanol, EC 1.2.1.87
   Coenzyme_A + NAD+ + Propanal → H + Nicotinamide adenine dinucleotide reduced + Propanoyl_CoA  (cytosol)
   Genes: mmsA

37. methylmalonate semialdehyde dehydrogenase malonic semialdehyde, EC 1.2.1, 1.2.1.18, 1.2.1.27
   Coenzyme_A + Malonate_semialdehyde + NAD+ → Acetyl_CoA + CO2 + Nicotinamide adenine dinucleotide reduced  (cytosol)
   Genes: mmsA